blankName (saracardoso/Metabolic_Models): Heparan sulfate degradation
Organism: Homo sapiens
30 reactions and 13 genes.

- H2O + heparan sulfate proteoglycan → [protein]-L-serine + heparan sulfate, free chain in the lysosome. MAR07225 (EC 3.2.1.166), encoded by HPSE2 or HPSE.
- H2O + heparan sulfate, free chain → H+ + heparan sulfate, degradation product 1 + sulfate in the lysosome. MAR07226 (EC 3.1.6.14), encoded by GNS.
- H2O + heparan sulfate, degradation product 1 → H+ + heparan sulfate, degradation product 2 + sulfate in the lysosome. MAR07227 (EC 3.10.1.1), encoded by SGSH.
- acetyl-CoA [cytosol] + heparan sulfate, degradation product 2 [lysosome] → CoA [cytosol] + H+ [lysosome] + heparan sulfate, degradation product 3 [lysosome]. MAR07228 (EC 2.3.1.78), encoded by HGSNAT.
- H2O + heparan sulfate, degradation product 3 → heparan sulfate, degradation product 4 + N-acetylglucosamine in the lysosome. MAR07229 (EC 3.2.1.50), encoded by NAGLU.
- H2O + heparan sulfate, degradation product 4 → heparan sulfate, degradation product 5 + L-iduronic acid in the lysosome. MAR07230 (EC 3.2.1.76), encoded by IDUA.
- H2O + heparan sulfate, degradation product 5 → H+ + heparan sulfate, degradation product 6 + sulfate in the lysosome. MAR07231 (EC 3.1.6.14), encoded by GNS.
- H2O + heparan sulfate, degradation product 6 → H+ + heparan sulfate, degradation product 7 + sulfate in the lysosome. MAR07232 (EC 3.10.1.1), encoded by SGSH.
- acetyl-CoA [cytosol] + heparan sulfate, degradation product 7 [lysosome] → CoA [cytosol] + H+ [lysosome] + heparan sulfate, degradation product 8 [lysosome]. MAR07233 (EC 2.3.1.78), encoded by HGSNAT.
- H2O + heparan sulfate, degradation product 8 → heparan sulfate, degradation product 9 + N-acetylglucosamine in the lysosome. MAR07234 (EC 3.2.1.50), encoded by NAGLU.
- H2O + heparan sulfate, degradation product 9 → glucuronate + heparan sulfate, degradation product 10 in the lysosome. MAR07235 (EC 3.2.1.31), encoded by KL or GUSB.
- H2O + heparan sulfate, degradation product 10 → H+ + heparan sulfate, degradation product 11 + sulfate in the lysosome. MAR07236, no gene assigned.
- H2O + heparan sulfate, degradation product 11 → H+ + heparan sulfate, degradation product 12 + sulfate in the lysosome. MAR07237 (EC 3.1.6.14), encoded by GNS.
- H2O + heparan sulfate, degradation product 12 → H+ + heparan sulfate, degradation product 13 + sulfate in the lysosome. MAR07238 (EC 3.10.1.1), encoded by SGSH.
- acetyl-CoA [cytosol] + heparan sulfate, degradation product 13 [lysosome] → CoA [cytosol] + H+ [lysosome] + heparan sulfate, degradation product 14 [lysosome]. MAR07239 (EC 2.3.1.78), encoded by HGSNAT.
- H2O + heparan sulfate, degradation product 14 → heparan sulfate, degradation product 15 + N-acetylglucosamine in the lysosome. MAR07240 (EC 3.2.1.50), encoded by NAGLU.
- H2O + heparan sulfate, degradation product 15 → H+ + heparan sulfate, degradation product 16 + sulfate in the lysosome. MAR07241 (EC 3.1.6.13), encoded by IDS.
- H2O + heparan sulfate, degradation product 16 → heparan sulfate, degradation product 17 + L-iduronic acid in the lysosome. MAR07242 (EC 3.2.1.76), encoded by IDUA.
- H2O + heparan sulfate, degradation product 17 → H+ + heparan sulfate, degradation product 18 + sulfate in the lysosome. MAR07243, no gene assigned.
- H2O + heparan sulfate, degradation product 18 → H+ + heparan sulfate, degradation product 19 + sulfate in the lysosome. MAR07244 (EC 3.10.1.1), encoded by SGSH.
- acetyl-CoA [cytosol] + heparan sulfate, degradation product 19 [lysosome] → CoA [cytosol] + H+ [lysosome] + heparan sulfate, degradation product 20 [lysosome]. MAR07245 (EC 2.3.1.78), encoded by HGSNAT.
- H2O + heparan sulfate, degradation product 20 → heparan sulfate, degradation product 21 + N-acetylglucosamine in the lysosome. MAR07246 (EC 3.2.1.50), encoded by NAGLU.
- H2O + heparan sulfate, degradation product 21 → H+ + heparan sulfate, degradation product 22 + sulfate in the lysosome. MAR07247 (EC 3.1.6.13), encoded by IDS.
- H2O + heparan sulfate, degradation product 22 → heparan sulfate, degradation product 23 + L-iduronic acid in the lysosome. MAR07248 (EC 3.2.1.76), encoded by IDUA.
- H2O + heparan sulfate, degradation product 23 → H+ + heparan sulfate, degradation product 24 + sulfate in the lysosome. MAR07249, no gene assigned.
- H2O + heparan sulfate, degradation product 24 → heparan sulfate, degradation product 25 + N-acetylglucosamine in the lysosome. MAR07250 (EC 3.2.1.50), encoded by NAGLU.
- 3 H2O + heparan sulfate, degradation product 25 → D-xylose + 2 galactose + glucuronate in the lysosome. MAR07251, no gene assigned.
- H2O + hyaluronate → glucuronate + hyaluronan degradation product 1 in the lysosome. MAR07571 (EC 3.2.1.31), encoded by KL or GUSB.
- H2O + hyaluronan degradation product 1 → hyaluronan biosynthesis, precursor 1 + N-acetylglucosamine in the lysosome. MAR07572 (EC 3.2.1.52), encoded by HEXB or HEXD or HEXA.
- 2 H2O + hyaluronan biosynthesis, precursor 1 → glucuronate + N-acetylglucosamine in the lysosome. MAR07573, encoded by GUSB.

Genes: HPSE2, HPSE, GNS, SGSH, HGSNAT, NAGLU, IDUA, KL, GUSB, IDS, HEXB, HEXD, HEXA